One subsystem of AGORA2 Pseudomonas aeruginosa PGPR2, a genome-scale metabolic model of Pseudomonas aeruginosa PGPR2, version 2.01: 27 reactions and 22 genes.
Reactions are grouped by the subsystem they have in other AGORA2 strains.

- ADP [cytoplasm] + 4 H+ [periplasm] + phosphate [cytoplasm] => ATP [cytoplasm] + H2O [cytoplasm] + 3 H+ [cytoplasm]. ATP synthase (four protons for one ATP), periplasmatic, no gene assigned.
- 2 Ferrocytochrome C + 2 H+ + 0.5 O2 => 2 Ferricytochrome c + H2O in the cytoplasm. cytochrome-c oxidase (2 protons) (EC 1.9.3.1), encoded by PGPR2_02815 or PGPR2_20180 or PGPR2_20200 or PGPR2_02820 or PGPR2_20195 or PGPR2_20175 or PGPR2_20170 or PGPR2_20190 or PGPR2_20185 or PGPR2_18610 or PGPR2_01100 or PGPR2_20165 or PGPR2_02830. MetaNetX MNXR68605.
- 2 Ferrocytochrome C [cytoplasm] + 6 H+ [cytoplasm] + 0.5 O2 [cytoplasm] => 2 Ferricytochrome c [cytoplasm] + H2O [cytoplasm] + 4 H+ [periplasm]. cytochrome-c oxidase (H+/e- = 2), periplasmatic, no gene assigned.
- 2 H+ [cytoplasm] + 0.5 O2 [cytoplasm] + Ubiquinol-8 [cytoplasm] => H2O [cytoplasm] + 2 H+ [periplasm] + Ubiquinone-8 [cytoplasm]. cytochrome oxidase bd (ubiquinol-8: 2 protons), periplasmatic, no gene assigned.
- Formate [cytoplasm] + 3 H+ [cytoplasm] + Ubiquinone-8 [cytoplasm] => CO2 [cytoplasm] + 2 H+ [periplasm] + Ubiquinol-8 [cytoplasm]. formate dehydrogenase (quinone-8: 2 protons), periplasmatic, no gene assigned.
- Reduced FMN + Isethionic acid + O2 => FMN + glycolaldehyde + H2O + H+ + Sulfite in the cytoplasm. FMNH2-dependent monooxygenase (EC 1.14.14.5), encoded by PGPR2_09345 or PGPR2_13975 or PGPR2_15795. MetaNetX MNXR82815.
- Reduced FMN + methanesulfonate + O2 => formaldehyde + FMN + H2O + H+ + Sulfite in the cytoplasm. FMNH2-dependent monooxygenase (methanesulfonate) (EC 1.14.14.34, 1.14.14.5, 1.14.14.), encoded by PGPR2_13975 or PGPR2_09345 or PGPR2_15795. MetaNetX MNXR82816.
- ethanesulfonate + Reduced FMN + O2 => Acetaldehyde + FMN + H2O + H+ + Sulfite in the cytoplasm. FMNH2-dependent monooxygenase (ethanesulfonate), encoded by PGPR2_15795 or PGPR2_13975 or PGPR2_09345. MetaNetX MNXR82817.
- butanesulfonate + Reduced FMN + O2 => Butanal + FMN + H2O + H+ + Sulfite in the cytoplasm. FMNH2-dependent monooxygenase (butanesulfonate) (EC 1.14.14.5), encoded by PGPR2_15795 or PGPR2_13975 or PGPR2_09345. MetaNetX MNXR82818.
- Reduced FMN + hexanesulfonate + O2 => FMN + H2O + H+ + hexanal + Sulfite in the cytoplasm. FMN-dependent monooxygenase (hexanesulfonate), encoded by PGPR2_13975 or PGPR2_09345 or PGPR2_15795. MetaNetX MNXR94327.
- Reduced FMN + O2 + sulfoacetate => FMN + glyoxylate + H2O + H+ + Sulfite in the cytoplasm. FMNH2-dependent monooxygenase (sulfoacetate), encoded by PGPR2_13975 or PGPR2_09345 or PGPR2_15795. MetaNetX MNXR82820.
- Reduced ferredoxin + NADP+ <=> Oxidized ferredoxin + H+ + NADPH in the cytoplasm. ferredoxin oxidoreductase (EC 1.18.1.2), encoded by PGPR2_26630 or PGPR2_09590. MetaNetX MNXR2293.
- Hydrogen [cytoplasm] + 2 H+ [cytoplasm] + Ubiquinone-8 [cytoplasm] => 2 H+ [periplasm] + Ubiquinol-8 [cytoplasm]. hydrogenase (ubiquinone-8: 2 protons), periplasmatic, no gene assigned.
- H+ + NADH + Ubiquinone-8 => NAD+ + Ubiquinol-8 in the cytoplasm. NADH dehydrogenase (ubiquinone-8 ) (EC 1.6.5.3), encoded by PGPR2_25745 or PGPR2_13510. MetaNetX MNXR83430.
- 4.5 H+ [cytoplasm] + NADH [cytoplasm] + Ubiquinone-8 [cytoplasm] => 3.5 H+ [periplasm] + NAD+ [cytoplasm] + Ubiquinol-8 [cytoplasm]. NADH dehydrogenase (ubiquinone-8 & 3.5 protons), periplasmatic, no gene assigned.
- 2 H+ [cytoplasm] + Nitrate [cytoplasm] + Ubiquinol-8 [cytoplasm] => H2O [cytoplasm] + 2 H+ [periplasm] + Nitrite [cytoplasm] + Ubiquinone-8 [cytoplasm]. Nitrate reductase (Ubiquinol-8), periplasmatic, no gene assigned.
- 5 H+ + 3 NADH + Nitrite => 2 H2O + 3 NAD+ + Ammonium in the cytoplasm. nitrite Reductase (NADH) (EC 1.7.1.15), encoded by 1328315.3.3606_49.peg or 1328315.3.3607_52.peg. MetaNetX MNXR83471.
- 5 H+ + 3 NADPH + Nitrite => 2 H2O + 3 NADP+ + Ammonium in the cytoplasm. Nitrite reductase (NADP) (EC 1.7.1.4), encoded by 1328315.3.3606_49.peg or 1328315.3.3607_52.peg. MetaNetX MNXR83472.
- Nitrate [periplasm] + Ubiquinol-8 [cytoplasm] => H2O [periplasm] + Nitrite [periplasm] + Ubiquinone-8 [cytoplasm]. Respiratory nitrate reductase, periplasmic (Ubiquinol), periplasmatic, no gene assigned.
- 4 H+ [cytoplasm] + Menaquinol 8 [cytoplasm] + 0.5 O2 [cytoplasm] => H2O [cytoplasm] + 4 H+ [periplasm] + Menaquinone 8 [cytoplasm]. Cytochrome oxidase, proton pump (Menaquinol), periplasmatic, no gene assigned.
- H+ + Menaquinone 8 + NADH => Menaquinol 8 + NAD+ in the cytoplasm. NADH dehydrogenase (menaquinone-8 & 0 protons) (EC 1.6.5.3), encoded by PGPR2_13510 or PGPR2_25745. MetaNetX MNXR83428.
- 2 H+ [cytoplasm] + Menaquinol 8 [cytoplasm] + 0.5 O2 [cytoplasm] => H2O [cytoplasm] + 2 H+ [periplasm] + Menaquinone 8 [cytoplasm]. cytochrome oxidase bd (menaquinol-8: 2 protons), periplasmatic, no gene assigned.
- 2 H+ [cytoplasm] + Menaquinol 8 [cytoplasm] + Nitrate [cytoplasm] => H2O [cytoplasm] + 2 H+ [periplasm] + Menaquinone 8 [cytoplasm] + Nitrite [cytoplasm]. Nitrate reductase (Menaquinol-8), periplasmatic, no gene assigned.
- Menaquinol 8 [cytoplasm] + Nitrate [periplasm] => H2O [periplasm] + Menaquinone 8 [cytoplasm] + Nitrite [periplasm]. Respiratory nitrate reductase, periplasmic (Menaquinol), periplasmatic, no gene assigned.
- H+ + Menaquinol 8 + Trimethylamine N-oxide => H2O + Menaquinone 8 + trimethylamine in the cytoplasm. Trimethylamine N-oxide reductase (menaquinol 8) (EC 1.6.6.9), no gene assigned. MetaNetX MNXR26708.
- 2-Demethylmenaquinone 8 + H+ + NADH => 2-Demethylmenaquinol 8 + NAD+ in the cytoplasm. NADH dehydrogenase (demethylmenaquinone-8 & 0 protons) (EC 1.6.5.3), encoded by PGPR2_25745 or PGPR2_13510. MetaNetX MNXR26765.
- 2-Demethylmenaquinol 8 + H+ + Trimethylamine N-oxide => 2-Demethylmenaquinone 8 + H2O + trimethylamine in the cytoplasm. Trimethylamine N-oxide reductase (demethylmenaquinol 8) (EC 1.6.6.9), no gene assigned. MetaNetX MNXR26771.

Subsystem: Respiration